One subsystem of AGORA2 Klebsiella pneumoniae VAKPC254, a genome-scale metabolic model of Klebsiella pneumoniae VAKPC254, version 2.01: 23 reactions and 16 genes.
Reactions are grouped by the subsystem they have in other AGORA2 strains.

- 2-Octaprenyl-3-methyl-6-methoxy-1,4-benzoquinone + NADPH + O2 => H2O + NADP+ + 2-Octaprenyl-3-methyl-5-hydroxy-6-methoxy-1,4-benzoquinone in the cytoplasm. oxidoreductase (EC 1.14.13.-), encoded by 1284825.3.1382_16.peg. MetaNetX MNXR60025.
- S-Adenosyl-L-methionine + 2-Octaprenyl-3-methyl-5-hydroxy-6-methoxy-1,4-benzoquinone <=> S-Adenosyl-L-homocysteine + Ubiquinone-8 in the cytoplasm. 3-demethylubiquinone-9 3-o-methyltransferase (EC 2.1.1.64), encoded by 1284825.3.5266_11.peg or 1284825.3.5266_11.peg. MetaNetX MNXR85363.
- 2-Demethylmenaquinone 8 + S-Adenosyl-L-methionine <=> S-Adenosyl-L-homocysteine + H+ + Menaquinone 8 in the cytoplasm. S-adenosylmethione:2-demthylmenaquinone methyltransferase (menaquinone 8), encoded by 1284825.3.41.peg. MetaNetX MNXR68360.
- 2-Demethylmenaquinol 8 + S-Adenosyl-L-methionine => S-Adenosyl-L-homocysteine + H+ + Menaquinol 8 in the cytoplasm. S-adenosylmethione:2-demthylmenaquinole methyltransferase (menaquinone 8) (EC 2.1.1.163), no gene assigned. MetaNetX MNXR710.
- chorismate => 4-hydroxybenzoate + Pyruvate in the cytoplasm. Chorismate pyruvate lyase (EC 4.1.3.40), encoded by 1284825.3.5287_1.peg. MetaNetX MNXR1161.
- 4-hydroxybenzoate + all-trans-Octaprenyl diphosphate => 3-Octaprenyl-4-hydroxybenzoate + Diphosphate in the cytoplasm. Hydroxybenzoate octaprenyltransferase (EC 2.5.1.39), encoded by 1284825.3.5288_4.peg. MetaNetX MNXR55621.
- 3-Octaprenyl-4-hydroxybenzoate + H+ => 2-Octaprenylphenol + CO2 in the cytoplasm. Octaprenyl-hydroxybenzoate decarboxylase (EC 4.1.1.-), encoded by 1284825.3.1501_6.peg. MetaNetX MNXR3978.
- 2-Octaprenylphenol + 2 ATP + 3 H2O + NAD+ => 2-Octaprenyl-6-hydroxyphenol + 2 ADP + 3 H+ + NADH + 2 phosphate in the cytoplasm. 2-Octaprenylphenol hydroxylase (anaerobic), no gene assigned. MetaNetX MNXR3981.
- 2-Octaprenyl-6-hydroxyphenol + S-Adenosyl-L-methionine => 2-Octaprenyl-6-methoxyphenol + S-Adenosyl-L-homocysteine + H+ in the cytoplasm. 2-octaprenyl-6-hydroxyphenol methylase (EC 2.1.1.222, 2.1.1.64), encoded by 1284825.3.5266_11.peg or 1284825.3.5266_11.peg. MetaNetX MNXR3953.
- 2-Octaprenyl-6-methoxyphenol + O2 => 2-Octaprenyl-6-methoxy-1,4-benzoquinone + H2O in the cytoplasm. 2-octaprenyl-6-methoxyphenol hydroxylase (EC 1.14.13.-), encoded by 1284825.3.3940.peg. MetaNetX MNXR80794.
- 2-Octaprenyl-6-methoxyphenol + 2 ATP + 3 H2O + NAD+ => 2-Octaprenyl-6-methoxy-1,4-benzoquinol + 2 ADP + 3 H+ + NADH + 2 phosphate in the cytoplasm. 2-octaprenyl-6-methoxyphenol hydroxylase (anaerobic) (EC 1.14.13.-), no gene assigned.
- 2-Octaprenyl-6-methoxy-1,4-benzoquinol + S-Adenosyl-L-methionine => 2-Octaprenyl-3-methyl-6-methoxy- 1,4-benzoquinol + S-Adenosyl-L-homocysteine + H+ in the cytoplasm. 2-Octaprenyl-6-methoxy-benzoquinol methylase (EC 2.1.1.201), no gene assigned. MetaNetX MNXR69584.
- 2-Octaprenyl-3-methyl-6-methoxy- 1,4-benzoquinol + 2 ATP + 3 H2O + NAD+ => 2-Octaprenyl-3-methyl-5-hydroxy-6-methoxy-1,4-benzoquinol + 2 ADP + 3 H+ + NADH + 2 phosphate in the cytoplasm. 2-Octaprenyl-3-methyl-6-methoxy-1,4-benzoquinol hydroxylase (anaerobic) (EC 1.14.13.-), no gene assigned. MetaNetX MNXR69587.
- 2-Octaprenyl-3-methyl-5-hydroxy-6-methoxy-1,4-benzoquinol + S-Adenosyl-L-methionine => S-Adenosyl-L-homocysteine + H+ + Ubiquinol-8 in the cytoplasm. 3-Dimethylubiquinonol 3-methyltransferase (EC 2.1.1.64), no gene assigned. MetaNetX MNXR1632.
- chorismate <=> Isochorismate in the cytoplasm. isochorismate synthase (EC 5.4.99.6), encoded by 1284825.3.2493.peg. MetaNetX MNXR3070.
- 2-Oxoglutarate + H+ + Isochorismate => 2-Succinyl-5-enolpyruvyl-6-hydroxy-3-cyclohexene-1-carboxylate + CO2 in the cytoplasm. 2-succinyl-5-enolpyruvyl-6-hydroxy-3-cyclohexene-1-carboxylic-acid synthase (EC 2.2.1.9), encoded by 1284825.3.2494.peg. MetaNetX MNXR57284.
- 2-Succinyl-5-enolpyruvyl-6-hydroxy-3-cyclohexene-1-carboxylate => 2-Succinyl-6-hydroxy-2,4-cyclohexadiene-1-carboxylate + Pyruvate in the cytoplasm. 2-succinyl-6-hydroxy-2,4-cyclohexadiene-1-carboxylate synthase (EC 4.2.99.20), encoded by 1284825.3.2495.peg. MetaNetX MNXR57288.
- 2-Succinyl-6-hydroxy-2,4-cyclohexadiene-1-carboxylate => H2O + o-Succinylbenzoate in the cytoplasm. O-succinylbenzoate-CoA synthase (EC 4.2.1.-), encoded by 1284825.3.2497.peg. MetaNetX MNXR4945.
- ATP + CoA + o-Succinylbenzoate => AMP + Diphosphate + O-Succinylbenzoyl-CoA in the cytoplasm. o-succinylbenzoate-CoA ligase (EC 6.2.1.26), encoded by 1284825.3.2498.peg. MetaNetX MNXR4944.
- H+ + O-Succinylbenzoyl-CoA => 1,4-Dihydroxy-2-naphthoyl-CoA + H2O in the cytoplasm. 1,4-dihydroxy-2-naphthoyl-CoA synthase, encoded by HK37_RS14310.
- 1,4-Dihydroxy-2-naphthoyl-CoA + H2O => CoA + 1,4-Dihydroxy-2-naphthoate + H+ in the cytoplasm. 1,4-dihydroxy-2-naphthoyl-CoA hydrolase, encoded by 1284825.3.5025.peg.
- 1,4-Dihydroxy-2-naphthoate + all-trans-Octaprenyl diphosphate => 2-Demethylmenaquinone 8 + CO2 + H+ + Diphosphate in the cytoplasm. 1,4-dihydroxy-2-naphthoate octaprenyltransferase, encoded by 1284825.3.413.peg.
- O-Succinylbenzoyl-CoA => CoA + 1,4-Dihydroxy-2-naphthoate in the cytoplasm. naphthoate synthase (EC 4.1.3.36), encoded by 1284825.3.2496.peg. MetaNetX MNXR3857.

Subsystem: Ubiquinone and other terpenoid-quinone biosynthesis